BiGGr 562_58367: Arginine and proline metabolism
Organism: Escherichia coli (genome 562.58367)
38 reactions and 39 genes.
The model file names no subsystems; reactions are grouped by the subsystem or pathway that their identifiers have in BiGG, VMH, KEGG or MetaCyc, so a group may be only a fragment of its pathway.

1. acetylornithine deacetylase (ACODA), EC 3.5.1.14, 3.5.1.16
   N(2)-acetyl-L-ornithine + H2O => acetate + L-ornithinium(1+)  (cytosol)
   Genes: LNFEKHMA_02711

2. ornithine carbamoyltransferase (OCBT2i)
   carbamoyl phosphate(2-) + L-ornithinium(1+) <=> L-citrulline + hydron + phosphate  (cytosol)
   Genes: LNFEKHMA_03174 or LNFEKHMA_03585

3. argininosuccinate synthase (ARGSS), EC 6.3.4.5
   L-aspartate(1-) + ATP(4-) + L-citrulline => adenosine 5'-monophosphate(2-) + (N(omega)-L-arginino)succinate(1-) + hydron + diphosphate(3-)  (cytosol)
   Genes: LNFEKHMA_02074

4. argininosuccinate lyase (ARGSL), EC 4.3.2.1
   (N(omega)-L-arginino)succinate(1-) <=> L-argininium(1+) + fumarate(2-)  (cytosol)
   Genes: LNFEKHMA_02708

5. arginine decarboxylase (ARGDC), EC 4.1.1.19
   L-argininium(1+) + hydron => agmatinium(2+) + CO2  (cytosol)
   Genes: LNFEKHMA_02544

6. agmatinase (AGMT), EC 3.5.3.11
   agmatinium(2+) + H2O => 1,4-butanediammonium + carbamimidic acid  (cytosol)
   Genes: LNFEKHMA_01849

7. Putrescine Transaminase (PTRCTA), EC 2.6.1.29, 2.6.1.82
   2-oxoglutarate(2-) + 1,4-butanediammonium => 4-ammoniobutanal + L-glutamate(1-)  (cytosol)
   Genes: LNFEKHMA_01980

8. Aminobutyraldehyde dehydrogenase (ABUTD), EC 1.2.1.-, 1.2.1.19, 1.2.1.3
   4-ammoniobutanal + H2O + NAD(1-) => gamma-aminobutyric acid + 2 hydron + NADH(2-)  (cytosol)
   Genes: LNFEKHMA_00340

9. 4-aminobutyrate transaminase (ABTA), EC 2.6.1.19
   gamma-aminobutyric acid + 2-oxoglutarate(2-) => L-glutamate(1-) + 4-oxobutanoate  (cytosol)
   Genes: LNFEKHMA_01570 or LNFEKHMA_00195

10. acetylornithine transaminase (ACOTA), EC 2.6.1.11
   N(2)-acetyl-L-ornithine + 2-oxoglutarate(2-) <=> 2-acetamido-5-oxopentanoate + L-glutamate(1-)  (cytosol)
   Genes: LNFEKHMA_00649 or LNFEKHMA_02263 or LNFEKHMA_01570 or LNFEKHMA_00195

11. N-acetyl-g-glutamyl-phosphate reductase (AGPR), EC 1.2.1.38
   2-acetamido-5-oxopentanoate + NADP(3-) + phosphate <=> N-acetyl-L-gamma-glutamyl phosphate(3-) + hydron + NADPH(4-)  (cytosol)
   Genes: LNFEKHMA_02710

12. adenosylmethionine decarboxylase (ADMDC), EC 4.1.1.50
   (S)-S-adenosyl-L-methionine + hydron => S-adenosylmethioninaminium + CO2  (cytosol)
   Genes: LNFEKHMA_03446

13. spermidine synthase (SPMS), EC 2.5.1.16
   S-adenosylmethioninaminium + 1,4-butanediammonium => 5'-S-methyl-5'-thioadenosine + hydron + spermidine(3+)  (cytosol)
   Genes: LNFEKHMA_03447

14. methylthioadenosine nucleosidase (MTAN), EC 3.2.2.16, 3.2.2.9
   5'-S-methyl-5'-thioadenosine + H2O => S-methyl-5-thio-D-ribofuranose + adenine  (cytosol)
   Genes: LNFEKHMA_03485

15. pyrroline-5-carboxylate reductase (P5CR), EC 1.5.1.2
   (S)-1-pyrroline-5-carboxylate + 2 hydron + NADPH(4-) => NADP(3-) + L-proline  (cytosol)
   Genes: LNFEKHMA_03697

16. succinate-semialdehyde dehydrogenase (NADP) (SSALy), EC 1.2.1.16, 1.2.1.79
   H2O + NADP(3-) + 4-oxobutanoate => 2 hydron + NADPH(4-) + succinate(2-)  (cytosol)
   Genes: LNFEKHMA_00420 or LNFEKHMA_01569

17. Succinylarginine dihydrolase (SADH), EC 3.5.3.23
   2 H2O + 2 hydron + N(2)-(3-carboxylatopropionyl)-L-arginine(1-) => CO2 + 2 ammonium + N(2)-succinyl-L-ornithinate(1-)  (cytosol)
   Genes: LNFEKHMA_00646

18. Succinylornithine transaminase (SOTA), EC 2.6.1.81
   2-oxoglutarate(2-) + N(2)-succinyl-L-ornithinate(1-) => L-glutamate(1-) + N-succinyl-L-glutamic 5-semialdehyde(2-)  (cytosol)
   Genes: LNFEKHMA_00649

19. N-acetylglutamate synthase (ACGS), EC 2.3.1.1
   acetyl-CoA(4-) + L-glutamate(1-) => N-acetyl-L-glutamate(2-) + coenzyme A(4-) + hydron  (cytosol)
   Genes: LNFEKHMA_01730

20. acetylglutamate kinase (ACGK), EC 2.7.2.8
   N-acetyl-L-glutamate(2-) + ATP(4-) => N-acetyl-L-gamma-glutamyl phosphate(3-) + ADP(3-)  (cytosol)
   Genes: LNFEKHMA_02709

21. Ornithine Decarboxylase (ORNDC), EC 4.1.1.17
   hydron + L-ornithinium(1+) => CO2 + 1,4-butanediammonium  (cytosol)
   Genes: LNFEKHMA_01875 or LNFEKHMA_04003

22. glutamate-5-semialdehyde dehydrogenase (G5SD), EC 1.2.1.41
   L-gamma-glutamyl phosphate(2-) + hydron + NADPH(4-) => L-glutamic 5-semialdehyde zwitterion + NADP(3-) + phosphate  (cytosol)
   Genes: GAP

23. L-glutamate 5-semialdehyde dehydratase (spontaneous) (G5SADs)
   L-glutamic 5-semialdehyde zwitterion => (S)-1-pyrroline-5-carboxylate + H2O + hydron  (cytosol)
   Genes: none (spontaneous)

24. 1-pyrroline-5-carboxylate dehydrogenase (P5CD), EC 1.2.1.88, 1.5.1.12
   (S)-1-pyrroline-5-carboxylate + 2 H2O + NAD(1-) => L-glutamate(1-) + hydron + NADH(2-)  (cytosol)
   Genes: LNFEKHMA_04391

25. glutamate 5-kinase (GLU5K), EC 2.7.2.11
   ATP(4-) + L-glutamate(1-) => ADP(3-) + L-gamma-glutamyl phosphate(2-)  (cytosol)
   Genes: GAP

26. Succinylglutamic semialdehyde dehydrogenase (SGSAD), EC 1.2.1.71
   H2O + NAD(1-) + N-succinyl-L-glutamic 5-semialdehyde(2-) => 2 hydron + NADH(2-) + N-(3-carboxylatopropanoyl)-L-glutamate(3-)  (cytosol)
   Genes: LNFEKHMA_00647

27. Succinylglutamate desuccinylase (SGDS), EC 3.5.1.96
   H2O + N-(3-carboxylatopropanoyl)-L-glutamate(3-) => L-glutamate(1-) + succinate(2-)  (cytosol)
   Genes: LNFEKHMA_00645

28. Proline dehydrogenase (q8) (PROD3)
   L-proline + ubiquinone-8 => (S)-1-pyrroline-5-carboxylate + hydron + ubiquinol-8  (cytosol)
   Genes: LNFEKHMA_04391

29. Glutathionylspermidine synthetase (GSPMDS), EC 6.3.1.8, 6.3.1.9
   ATP(4-) + glutathionate(1-) + spermidine(3+) => ADP(3-) + glutathionylspermidinium(2+) + hydron + phosphate  (cytosol)
   Genes: LNFEKHMA_01898

30. Glutathionylspermidine amidase (GSPMDA), EC 3.5.1.-, 3.5.1.78
   glutathionylspermidinium(2+) + H2O => glutathionate(1-) + spermidine(3+)  (cytosol)
   Genes: LNFEKHMA_01898

31. Spermidine acetyltransferase (SPMDAT1), EC 2.3.1.57
   acetyl-CoA(4-) + spermidine(3+) => N(1)-acetylspermidinium(2+) + coenzyme A(4-) + hydron  (cytosol)
   Genes: LNFEKHMA_00480

32. Spermidine acetyltransferase (N8) (SPMDAT2), EC 2.3.1.57, 2.6.1.29
   acetyl-CoA(4-) + spermidine(3+) => coenzyme A(4-) + hydron + N(8)-acetylspermidinium(2+)  (cytosol)
   Genes: LNFEKHMA_00480

33. aminopropylcadaverine synthase (APCS), EC 2.5.1, 2.5.1.16
   cadaverine(2+) + S-adenosylmethioninaminium => 5'-S-methyl-5'-thioadenosine + hydron + aminopropylcadaverine(3+)  (cytosol)
   Genes: LNFEKHMA_03447

34. succinate-semialdehyde dehydrogenase (NAD) (SSALx), EC 1.2.1.16, 1.2.1.24
   H2O + NAD(1-) + 4-oxobutanoate => 2 hydron + NADH(2-) + succinate(2-)  (cytosol)
   Genes: LNFEKHMA_00420

35. Arginine succinyltransferase (AST), EC 2.3.1.109
   L-argininium(1+) + succinyl-CoA(5-) => coenzyme A(4-) + hydron + N(2)-(3-carboxylatopropionyl)-L-arginine(1-)  (cytosol)
   Genes: LNFEKHMA_00648

36. carbamoyl-phosphate synthase (glutamine-hydrolysing) (CBPS), EC 6.3.5.5
   2 ATP(4-) + L-glutamine + H2O + hydrogencarbonate => 2 ADP(3-) + carbamoyl phosphate(2-) + L-glutamate(1-) + 2 hydron + phosphate  (cytosol)
   Genes: LNFEKHMA_03361 and LNFEKHMA_03362

37. arginine decarboxylase (ARGDCpp), EC 4.1.1.19
   L-argininium(1+) + hydron => agmatinium(2+) + CO2  (periplasm)
   Genes: LNFEKHMA_01850

38. aminopeptidase (pro-gly) (AMPTASEPG)
   H2O + L-prolinylglycine zwitterion => glycine + L-proline  (cytosol)
   Genes: LNFEKHMA_01438 or LNFEKHMA_04307 or LNFEKHMA_03180 or LNFEKHMA_03564

Genes: LNFEKHMA_01980, LNFEKHMA_01570, LNFEKHMA_00195, LNFEKHMA_00420, LNFEKHMA_03446, LNFEKHMA_01849, LNFEKHMA_02544, LNFEKHMA_02074, LNFEKHMA_02710, LNFEKHMA_03447, LNFEKHMA_02711, LNFEKHMA_00648, LNFEKHMA_00645, LNFEKHMA_01898, LNFEKHMA_04391, LNFEKHMA_00480, LNFEKHMA_03697, LNFEKHMA_03174, LNFEKHMA_03585, LNFEKHMA_00649, LNFEKHMA_00647, LNFEKHMA_02263, LNFEKHMA_02708, LNFEKHMA_03361, LNFEKHMA_03362, LNFEKHMA_01569, LNFEKHMA_01850, LNFEKHMA_02709, LNFEKHMA_00646, LNFEKHMA_00340, LNFEKHMA_03485, LNFEKHMA_01730, LNFEKHMA_01875, LNFEKHMA_04003, LNFEKHMA_01438, LNFEKHMA_04307, LNFEKHMA_03180, LNFEKHMA_03564, GAP